De Novo Triacylglycerol Biosynthesis TG(18:3(9Z,12Z,15Z)/20:5(5Z,8Z,11Z,14Z,17Z)/22:5(4Z,7Z,10Z,13Z,16Z)) (SMP0067213, PW068223)

Organism: Mus musculus
Category: Metabolite Pathway / Metabolic

Summary
A triglyceride (TG, triacylglycerol, TAG, or triacylglyceride) is an ester derived from glycerol and three fatty acids. Triglycerides are the main constituents of body fat in humans and other animals, as well as vegetable fat. They are also present in the blood to enable the bidirectional transference of adipose fat and blood glucose from the liver, and are a major component of human skin oils (Wikipedia). De novo biosynthesis of triglycerides is also known as the phosphatidic acid pathway, and it is mainly associated with the liver and adipose tissue. All membrane-localized enzymes are coloured dark green in the image. First, dihydroxyacetone phosphate (or glycerone phosphate) from glycolysis is used by the cytosolic enzyme glycerol-3-phosphate dehydrogenase [NAD(+)] to synthesize sn-glycerol 3-phosphate. Second, the mitochondrial outer membrane enzyme glycerol-3-phosphate acyltransferase esterifies an acyl-group to the sn-1 position of sn-glycerol 3-phosphate to form 1-acyl-sn-glycerol 3-phosphate (lysophosphatidic acid or LPA). The next three steps are localized to the endoplasmic reticulum membrane. The enzyme 1-acyl-sn-glycerol-3-phosphate acyltransferase converts LPA into phosphatidic acid (1,2-diacyl-sn-glycerol 3-phosphate) by esterifying an acyl-group to the sn-2 position of the glycerol backbone. Next, magnesium-dependent phosphatidate phosphatase catalyzes the conversion of phosphatidic acid into diacylglycerol. Last, the enzyme diacylglycerol O-acyltransferase synthesizes triacylglycerol from diacylglycerol and a fatty acyl-CoA.

Reactions and transport
1. NADH + Dihydroxyacetone phosphate + Hydrogen Ion => NAD + Glycerol 3-phosphate; catalyst: Glycerol-3-phosphate dehydrogenase [NAD(+)], cytoplasmic (Gpd1)
2. alpha-Linolenoyl-CoA + Glycerol 3-phosphate => Coenzyme A + LPA(18:3(9Z,12Z,15Z)/0:0); catalyst: Glycerol-3-phosphate acyltransferase 1, mitochondrial (Gpam)
3. Transport: LPA(18:3(9Z,12Z,15Z)/0:0) [Mitochondrial Outer Membrane] => LPA(18:3(9Z,12Z,15Z)/0:0) [Endoplasmic Reticulum Membrane]
4. Eicosapentaenoyl-CoA + LPA(18:3(9Z,12Z,15Z)/0:0) => Coenzyme A + PA(18:3(9Z,12Z,15Z)/20:5(5Z,8Z,11Z,14Z,17Z)); catalyst: 1-acyl-sn-glycerol-3-phosphate acyltransferase beta (Agpat2)
5. Water + PA(18:3(9Z,12Z,15Z)/20:5(5Z,8Z,11Z,14Z,17Z)) => DG(18:3(9Z,12Z,15Z)/20:5(5Z,8Z,11Z,14Z,17Z)/0:0) + Phosphate; catalyst: Phosphatidate phosphatase LPIN1 (Lpin1)
6. DG(18:3(9Z,12Z,15Z)/20:5(5Z,8Z,11Z,14Z,17Z)/0:0) + Osbondoyl-CoA => Coenzyme A + TG(18:3(9Z,12Z,15Z)/20:5(5Z,8Z,11Z,14Z,17Z)/22:5(4Z,7Z,10Z,13Z,16Z)); catalyst: Diacylglycerol O-acyltransferase 1 (Dgat1)

Linked pathways
Glycolysis via Dihydroxyacetone phosphate

Proteins
Diacylglycerol O-acyltransferase 1 (Dgat1, Q9Z2A7); Glycerol-3-phosphate acyltransferase 1, mitochondrial (Gpam, Q61586); Phosphatidate phosphatase LPIN1 (Lpin1, Q91ZP3); 1-acyl-sn-glycerol-3-phosphate acyltransferase beta (Agpat2, Q8K3K7); Glycerol-3-phosphate dehydrogenase [NAD(+)], cytoplasmic (Gpd1, P13707)

Metabolites
Coenzyme A; DG(18:3(9Z,12Z,15Z)/20:5(5Z,8Z,11Z,14Z,17Z)/0:0); Dihydroxyacetone phosphate; Eicosapentaenoyl-CoA; Glycerol 3-phosphate; Hydrogen Ion; LPA(18:3(9Z,12Z,15Z)/0:0); NAD; NADH; Osbondoyl-CoA; PA(18:3(9Z,12Z,15Z)/20:5(5Z,8Z,11Z,14Z,17Z)); Phosphate; TG(18:3(9Z,12Z,15Z)/20:5(5Z,8Z,11Z,14Z,17Z)/22:5(4Z,7Z,10Z,13Z,16Z)); Water; alpha-Linolenoyl-CoA

References
PMID 8944226, PMID 3027100, PMID 3755721, PMID 3015943, PMID 11792863, PMID 11138012, PMID 16141072